One subsystem of Path2Models BMID000000142694, a genome-scale metabolic model of Synechocystis sp. PCC 6803: 30 reactions and 51 genes.
The model assigns no subsystems; reactions are grouped by the KEGG pathway of their KEGG reaction, so a group may be only a fragment of its pathway. Arrows are two-way because the pipeline did not curate directions.

- H(+) + GDP-4-dehydro-6-deoxy-alpha-D-mannose(2-) + NADPH <=> GDP-beta-L-fucose(2-) + NADP(+) in the intracellular. GDP-L-fucose:NADP+ 4-oxidoreductase (3,5-epimerizing) (EC 1.1.1.271), encoded by MYO_125690 or MYO_160. KEGG R05692.
- H(+) + UDP-N-acetyl-3-O-(1-carboxylatovinyl)-alpha-D-glucosamine + NADPH <=> NADP(+) + UDP-N-acetyl-alpha-D-muramate in the intracellular. UDP-N-acetylmuramate:NADP+ oxidoreductase (EC 1.1.1.158), encoded by MYO_129590 or MetaCyc_GJOT_2979_MONOMER. KEGG R03192.
- H(+) + NADH(2-) + UDP-N-acetyl-3-O-(1-carboxylatovinyl)-alpha-D-glucosamine <=> UDP-N-acetyl-alpha-D-muramate + NAD(+) in the intracellular. UDP-N-acetylmuramate:NADP+ oxidoreductase (EC 1.1.1.158), encoded by MYO_129590. KEGG R03191.
- H2O + UDP-D-glucose(2-) + 2 NAD(+) <=> 3 H(+) + 2 NADH(2-) + UDP-alpha-D-glucuronate(3-) in the intracellular. UDP-glucose:NAD+ 6-oxidoreductase (EC 1.1.1.22), encoded by MYO_12750 or MetaCyc_GJOT_276_MONOMER. KEGG R00286.
- H2O + GDP-4-dehydro-6-deoxy-alpha-D-mannose(2-) <=> GDP-alpha-D-mannose in the intracellular. GDP-mannose 4,6-hydro-lyase (GDP-4-dehydro-6-deoxy-D-mannose-forming) (EC 4.2.1.47), encoded by MYO_13520 or MYO_170 or MetaCyc_GJOT_6_MONOMER or MetaCyc_GJOT_353_MONOMER. KEGG R00888.
- H(+) + GTP + alpha-D-mannose 1-phosphate(2-) <=> diphosphate(3-) + GDP-alpha-D-mannose in the intracellular. GTP:alpha-D-mannose-1-phosphate guanylyltransferase (EC 2.7.7.13), encoded by MYO_130270 or MetaCyc_GJOT_1709_MONOMER or MetaCyc_GJOT_1827_MONOMER or MetaCyc_GJOT_3047_MONOMER. KEGG R00885.
- H(+) + GDP-alpha-D-mannose + phosphate <=> H(+) + GDP(2-) + alpha-D-mannose 1-phosphate(2-) in the intracellular. GDP:D-mannose-1-phosphate guanylyltransferase (EC 2.7.7.22), encoded by MYO_130270 or MetaCyc_GJOT_1827_MONOMER or MetaCyc_GJOT_3047_MONOMER. KEGG R00883.
- alpha-D-mannose 1-phosphate(2-) <=> D-mannopyranose 6-phosphate(2-) in the intracellular. D-mannose 6-phosphate 1,6-phosphomutase (EC 5.4.2.8), encoded by MYO_130270 or MetaCyc_GJOT_3047_MONOMER. KEGG R01818.
- beta-D-fructofuranose 6-phosphate(2-) <=> D-mannopyranose 6-phosphate(2-) in the intracellular. D-mannose-6-phosphate aldose-ketose-isomerase (EC 5.3.1.8), encoded by MYO_123840 or MYO_18390 or MetaCyc_GJOT_842_MONOMER or MetaCyc_GJOT_2401_MONOMER. KEGG R00772, R01819.
- H(+) + diphosphate(3-) + CDP-D-glucose(2-) <=> H(+) + CTP(3-) + alpha-D-glucose 1-phosphate(2-) in the intracellular. CTP:alpha-D-glucose-1-phosphate cytidylyltransferase (EC 2.7.7.33), encoded by MYO_13290 or MetaCyc_GJOT_330_MONOMER. KEGG R00956.
- alpha-D-glucose 6-phosphate(2-) <=> alpha-D-glucose 1-phosphate(2-) in the intracellular. alpha-D-Glucose 1-phosphate 1,6-phosphomutase (EC 5.4.2.10, 5.4.2.2, 5.4.2.5, 5.4.2.6, 5.4.2.8), encoded by MYO_130890 or MetaCyc_GJOT_3110_MONOMER. KEGG R00959.
- H(+) + ATP + alpha-D-glucose 1-phosphate(2-) <=> diphosphate(3-) + ADP-D-glucose in the intracellular. ATP:alpha-D-glucose-1-phosphate adenylyltransferase (EC 2.7.7.27), encoded by MYO_131520 or MetaCyc_GJOT_3173_MONOMER. KEGG R00948.
- H(+) + diphosphate(3-) + UDP-N-acetyl-alpha-D-glucosamine(2-) <=> H(+) + UTP (3-) + N-acetyl-alpha-D-glucosamine 1-phosphate(2-) in the intracellular. UTP:N-acetyl-alpha-D-glucosamine-1-phosphate uridylyltransferase (EC 2.7.7.23), encoded by MYO_129210 or MetaCyc_GJOT_2941_MONOMER. KEGG R00416.
- H(+) + CoA + N-acetyl-alpha-D-glucosamine 1-phosphate(2-) <=> acetyl-CoA(4-) + alpha-D-glucosamine 1-phosphate(1-) in the intracellular. Acetyl-CoA:D-glucosamine-1-phosphate N-acetyltransferase (EC 2.3.1.157), encoded by MYO_129210 or MetaCyc_GJOT_2941_MONOMER. KEGG R05332.
- alpha-D-glucosamine 1-phosphate(1-) <=> 2-ammonio-2-deoxy-D-glucopyranose 6-phosphate(1-) in the intracellular. D-Glucosamine 1-phosphate 1,6-phosphomutase (EC 5.4.2.10, 5.4.2.2), encoded by MYO_111270 or MetaCyc_GJOT_1131_MONOMER. KEGG R02060.
- L-glutamine zwitterion + beta-D-fructofuranose 6-phosphate(2-) <=> 2-ammonio-2-deoxy-D-glucopyranose 6-phosphate(1-) + L-glutamate in the intracellular. L-glutamine:D-fructose-6-phosphate isomerase (deaminating) (EC 2.6.1.16), encoded by MYO_11500 or MetaCyc_GJOT_151_MONOMER. KEGG R00768.
- H2O + 2-ammonio-2-deoxy-D-glucopyranose 6-phosphate(1-) <=> NH4(+) + beta-D-fructofuranose 6-phosphate(2-) in the intracellular. D-glucosamine-6-phosphate aminohydrolase (ketol isomerizing) (EC 3.5.99.6), encoded by MYO_11500. KEGG R00765.
- beta-D-fructofuranose 6-phosphate(2-) <=> alpha-D-glucose 6-phosphate(2-) in the intracellular. alpha-D-Glucose 6-phosphate ketol-isomerase (EC 5.3.1.9), encoded by MYO_116080 or MetaCyc_GJOT_1613_MONOMER. KEGG R02740.
- H(+) + alpha-D-glucose 6-phosphate(2-) + ADP <=> ATP + alpha-D-glucose in the intracellular. ATP:alpha-D-glucose 6-phosphotransferase (EC 2.7.1.1, 2.7.1.2), encoded by MYO_120880 or MYO_126740. KEGG R01786.
- an oligophosphate + alpha-D-glucose <=> an oligophosphate + alpha-D-glucose 6-phosphate(2-) in the intracellular. Polyphosphate:D-glucose 6-phosphotransferase (EC 2.7.1.63), encoded by MYO_120880 or MYO_126740. KEGG R02189.
- H(+) + ADP + beta-D-fructofuranose 6-phosphate(2-) <=> beta-D-fructofuranose + ATP in the intracellular. ATP:D-fructose 6-phosphotransferase (EC 2.7.1.1, 2.7.1.4), encoded by MYO_19950. KEGG R00760, R00867.
- H(+) + diphosphate(3-) + UDP-D-glucose(2-) <=> H(+) + UTP (3-) + alpha-D-glucose 1-phosphate(2-) in the intracellular. UTP:alpha-D-glucose-1-phosphate uridylyltransferase (EC 2.7.7.9), encoded by MetaCyc_GJOT_2293_MONOMER. KEGG R00289.
- H2O + UDP-N-acetyl-alpha-D-glucosamine(2-) <=> H(+) + UDP + N-acetyl-alpha-D-mannosamine in the intracellular. UDP-N-acetyl-D-glucosamine 2-epimerase (EC 3.2.1.-, 3.2.1.183, 5.1.3.14), encoded by MYO_126890. KEGG R00414.
- N-acetyl-alpha-D-mannosamine <=> N-acetyl-D-glucosamine in the intracellular. D-Mannitol:NAD+ 2-oxidoreductase (EC 5.-.-.-, 5.1.3.8), encoded by MYO_116500. KEGG R01207.
- H2O + UDP-alpha-D-6-sulfoquinovose <=> UDP-D-glucose(2-) + HSO(3)(-) in the intracellular. UDP-6-sulfo-6-deoxyglucose sulfohydrolase (EC 3.13.1.1), encoded by MYO_15850. KEGG R05775.
- UDP-D-glucose(2-) <=> UDP-alpha-D-galactose in the intracellular. UDP-glucose 4-epimerase (EC 5.1.3.2), encoded by MYO_113870 or MYO_13470 or MYO_13600 or MetaCyc_GJOT_348_MONOMER or MetaCyc_GJOT_361_MONOMER or MetaCyc_GJOT_1391_MONOMER. KEGG R00291.
- UDP-N-acetyl-alpha-D-glucosamine(2-) <=> UDP-N-acetyl-alpha-D-mannosamine in the intracellular. UDP-N-acetyl-D-glucosamine 2-epimerase (EC 5.1.3.14), encoded by MYO_126890. KEGG R00420.
- UDP-N-acetyl-alpha-D-glucosamine(2-) + phosphoenolpyruvate <=> UDP-N-acetyl-3-O-(1-carboxylatovinyl)-alpha-D-glucosamine + phosphate in the intracellular. Phosphoenolpyruvate:UDP-N-acetyl-D-glucosamine 1-carboxyvinyl-transferase (EC 2.5.1.7), encoded by MYO_122580 or MetaCyc_GJOT_2272_MONOMER. KEGG R00660.
- (R)-lactate + N-acetyl-D-glucosamine 6-phosphate <=> N-acetyl-beta-muramate 6-phosphate + H2O in the intracellular. N-acetylmuramate 6-phosphate hydro-lyase (N-acetyl-D-glucosamine 6-phosphate forming) (EC 4.2.1.126), encoded by MYO_110600 or MetaCyc_GJOT_1063_MONOMER. KEGG R08555.
- CDP-4-dehydro-6-deoxy-D-glucose(2-) + H2O <=> CDP-D-glucose(2-) in the intracellular. CDPglucose 4,6-hydro-lyase (EC 4.2.1.45), encoded by MYO_13300 or MetaCyc_GJOT_331_MONOMER. KEGG R02426.

Subsystem: Amino sugar and nucleotide sugar metabolism